Butanoate metabolism in Anaerococcus lactolyticus S7-1-13
Subsystem of 1284686.3 (emmamglass/ProbioticsAndWomensHealth), a genome-scale metabolic model of Anaerococcus lactolyticus S7-1-13. It holds 7 reactions and 3 genes.
The model file names no subsystems; reactions are grouped by the subsystem or pathway that their identifiers have in BiGG, VMH, KEGG or MetaCyc, so a group may be only a fragment of its pathway.
The model names genes by KEGG entries, such as shv:AAT16_08125. These are probably homologs, not this organism's own genes.

1. (S,S)-Butane-2,3-diol:NAD+ oxidoreductase, EC 1.1.1.76
   (S,S)-2,3-Butanediol + NAD <-> NADH + H+ + ACTN  (cytosol)
   Genes: shv:AAT16_08125

2. Acetoin:NAD+ oxidoreductase, EC 1.1.1.-, 1.1.1.304, 1.1.1.5
   ACTN + NAD <-> DTYL + NADH + H+  (cytosol)
   Genes: shv:AAT16_08125

3. (R)-Acetoin:NAD+ oxidoreductase, EC 1.1.1.303
   (-)-acetoin + NAD <-> NADH + H+ + DTYL  (cytosol)
   Genes: shv:AAT16_08125

4. (R,R)-Butane-2,3-diol:NAD+ oxidoreductase, EC 1.1.1.4
   BDOH + NAD <-> NADH + H+ + ACTN  (cytosol)
   Genes: shv:AAT16_08125

5. RXN-8889, EC 2.8.3.-
   4-Hydroxybutanoate + Acetyl-CoA <-> 4-Hydroxybutyryl-CoA + Acetate  (cytosol)
   Genes: apr:Apre_1350

6. rxn02527, EC 1.1.1.-
   Butanal + NADH + H+ <-> n-Butanol + NAD  (cytosol)
   Genes: psub:Pelsub_P2959

7. ENZRXN-201-RXN, EC 1.1.1.-
   NADPH + H+ + Butanal <-> NADP + n-Butanol  (cytosol)
   Genes: psub:Pelsub_P2959

Genes: shv:AAT16_08125, apr:Apre_1350, psub:Pelsub_P2959